Skeletal Muscle ['T3(81385)'] (ACabbia/tissueModels-distance): Nucleotide interconversion
Organism: an organism or community that the file does not name
5 reactions and 8 genes.
The model file names no subsystems; reactions are grouped by the subsystem or pathway that their identifiers have in BiGG, VMH, KEGG or MetaCyc, so a group may be only a fragment of its pathway.

1. 2-Deoxyadenosine 5-diphosphate:oxidized-thioredoxin 2-oxidoreductase Purine metabolism EC:1.17.4.1 (r0470)
   dATP(4-) + H2O + thioredoxin disulfide → ATP(4-) + thioredoxin  (cytoplasm)
   Genes: HGNC:10451 and HGNC:10452 and HGNC:17296

2. ATP:AMP phosphotransferase Purine metabolism EC:2.7.4.11 (r0345)
   ATP(4-) + dAMP(2-) ⇌ ADP(3-) + dADP(3-)  (cytoplasm)
   Genes: HGNC:20091 or HGNC:361 or HGNC:362 or HGNC:363 or HGNC:365

3. ATP:deoxyguanosine 5-phosphotransferase Purine metabolism EC:2.7.1.113 (r0456)
   ATP(4-) + 2'-deoxyguanosine → ADP(3-) + dGMP(2-) + H+  (cytoplasm)

4. 2-Deoxyadenosine 5-diphosphate:oxidized-thioredoxin 2-oxidoreductase Purine metabolism EC:1.17.4.1 (r0474)
   dCTP + H2O + thioredoxin disulfide ⇌ CTP(4-) + thioredoxin  (cytoplasm)
   Genes: HGNC:10451 and HGNC:10452 and HGNC:17296

5. Guanosine aminohydrolase EC:3.5.4.15 (r1384)
   guanosine + H2O + H+ ⇌ ammonium + xanthosine  (cytoplasm)

Genes: HGNC:20091, HGNC:361, HGNC:362, HGNC:363, HGNC:365, HGNC:10451, HGNC:10452, HGNC:17296